# Cardiolipin Biosynthesis CL(i-12:0/i-14:0/a-17:0/22:0) (SMP0390259)

Organism: Homo sapiens
Category: Metabolite Pathway / Metabolic

## Summary
Cardiolipin (CL) is an important component of the inner mitochondrial membrane where it constitutes about 20% of the total lipid composition. It is essential for the optimal function of numerous enzymes that are involved in mitochondrial energy metabolism (Wikipedia). Cardiolipin biosynthesis occurs mainly in the mitochondria, but there also exists an alternative synthesis route for CDP-diacylglycerol that takes place in the endoplasmic reticulum. This second route may supplement this pathway. All membrane-localized enzymes are coloured dark green in the image. First, dihydroxyacetone phosphate (or glycerone phosphate) from glycolysis is used by the cytosolic enzyme glycerol-3-phosphate dehydrogenase [NAD(+)] to synthesize sn-glycerol 3-phosphate. Second, the mitochondrial outer membrane enzyme glycerol-3-phosphate acyltransferase esterifies an acyl-group to the sn-1 position of sn-glycerol 3-phosphate to form 1-acyl-sn-glycerol 3-phosphate (lysophosphatidic acid or LPA). Third, the enzyme 1-acyl-sn-glycerol-3-phosphate acyltransferase converts LPA into phosphatidic acid (PA or 1,2-diacyl-sn-glycerol 3-phosphate) by esterifying an acyl-group to the sn-2 position of the glycerol backbone. PA is then transferred to the inner mitochondrial membrane to continue cardiolipin synthesis. Fourth, magnesium-dependent phosphatidate cytidylyltransferase catalyzes the conversion of PA into CDP-diacylglycerol. Fifth, CDP-diacylglycerol--glycerol-3-phosphate 3-phosphatidyltransferase synthesizes phosphatidylglycerophosphate (PGP). Sixth, phosphatidylglycerophosphatase and protein-tyrosine phosphatase dephosphorylates PGP to form phosphatidylglycerol (PG). Last, cardiolipin synthase catalyzes the synthesis of cardiolipin by transferring a phosphatidyl group from a second CDP-diacylglycerol to PG. It requires a divalent metal cation cofactor.

## Proteins
Glycerol-3-phosphate dehydrogenase [NAD(+)], cytoplasmic (GPD1, P21695); 1-Acyl-sn-glycerol-3-phosphate acyltransferase epsilon (AGPAT5, Q9NUQ2); Phosphatidate cytidylyltransferase 2 (CDS2, O95674); CDP-diacylglycerol--glycerol-3-phosphate 3-phosphatidyltransferase, mitochondrial (PGS1, Q32NB8); Phosphatidylglycerophosphatase and protein-tyrosine phosphatase 1 (PTPMT1, Q8WUK0); Cardiolipin synthase (CRLS1, Q9UJA2); Glycerol-3-phosphate acyltransferase

## Genes in the diagram
GPAM

## Metabolites
CDP-DG(i-12:0/i-14:0); Coenzyme A; Cytidine monophosphate; Cytidine triphosphate; Dihydroxyacetone phosphate; Glycerol 3-phosphate; Hydrogen Ion; Isododecanoyl-CoA; Isotetradecanoyl-CoA; LysoPA(i-12:0/0:0); NAD; NADH; PA(i-12:0/i-14:0); PG(16:0/16:0); PGP(i-12:0/i-14:0); Phosphate; Pyrophosphate; Water

## Reactions among these elements
1. Dihydroxyacetone phosphate + NADH => Glycerol 3-phosphate + NAD; enzyme: Glycerol-3-phosphate dehydrogenase [NAD(+)], cytoplasmic (GPD1)
2. Isododecanoyl-CoA + Glycerol 3-phosphate => Coenzyme A + LysoPA(i-12:0/0:0); enzyme: Glycerol-3-phosphate acyltransferase (GPAM)
3. LysoPA(i-12:0/0:0) + Isotetradecanoyl-CoA => PA(i-12:0/i-14:0) + Coenzyme A; enzyme: 1-Acyl-sn-glycerol-3-phosphate acyltransferase epsilon (AGPAT5)
4. Cytidine triphosphate + PA(i-12:0/i-14:0) => Pyrophosphate + CDP-DG(i-12:0/i-14:0); enzyme: Phosphatidate cytidylyltransferase 2 (CDS2)
5. CDP-DG(i-12:0/i-14:0) + Glycerol 3-phosphate => PGP(i-12:0/i-14:0) + Cytidine monophosphate; enzyme: CDP-diacylglycerol--glycerol-3-phosphate 3-phosphatidyltransferase, mitochondrial (PGS1)

## References
PMID 16678169, PMID 21173190, PMID 22409430, PMID 18238778, PMID 16460752, PMID 24549054, PMID 7772607, PMID 14702039, PMID 17974005